glycine biosynthesis II in Coprococcus eutactus CAG:665
Subsystem of 1263071.0 (lanl/friendlyNets), a genome-scale metabolic model of Coprococcus eutactus CAG:665. It holds 3 reactions.
The model file names no subsystems; reactions are grouped by the subsystem or pathway that their identifiers have in BiGG, VMH, KEGG or MetaCyc, so a group may be only a fragment of its pathway.

1. RXN-8629, EC 1.8.1.4
   DIHYDROLIPOYL-GCVH + NAD → PROTEIN-LIPOYLLYSINE + NADH + H+  (cytosol)

2. glycine:H-protein-lipoyllysine oxidoreductase (decarboxylating, acceptor-amino-methylating), EC 1.4.4.2
   Glycine + H+ + PROTEIN-LIPOYLLYSINE → CO2 + AMINOMETHYLDIHYDROLIPOYL-GCVH  (cytosol)

3. [protein]-8-S-aminomethyldihydrolipoyllysine:tetrahydrofolate aminomethyltransferase (ammonia-forming), EC 2.1.2.10
   AMINOMETHYLDIHYDROLIPOYL-GCVH + Tetrahydrofolate → NH3 + 5-10-Methylenetetrahydrofolate + DIHYDROLIPOYL-GCVH  (cytosol)